423212.4 (emmamglass/PATHGENN): Histidine metabolism
Organism: Legionella pneumophila 2300/99 Alcoy
15 reactions and 18 genes.
The model file names no subsystems; reactions are grouped by the subsystem or pathway that their identifiers have in BiGG, VMH, KEGG or MetaCyc, so a group may be only a fragment of its pathway.
Identifiers like lpc:LPC_0795 are KEGG genes, often of other species, which seem to stand in for this genome's matching genes.

1. 4,5-Dihydro-4-oxo-5-imidazolepropanoate hydro-lyase, EC 4.2.1.49
   4-Imidazolone-5-propanoate <-> Urocanate + H2O  (cytosol)
   Genes: lpc:LPC_0795

2. Imidazole acetaldehyde:NAD+ oxidoreductase, EC 1.2.1.3
   Imidazole acetaldehyde + H2O + NAD <-> 4-Imidazoleacetate + NADH + 2 H+  (cytosol)
   Genes: lpf:lpl1304 or bxe:Bxe_A0172

3. 4-imidazolone-5-propanoate amidohydrolase, EC 3.5.2.7
   H2O + 4-Imidazolone-5-propanoate -> N-Formimino-L-glutamate  (cytosol)
   Genes: lpc:LPC_2582

4. Phosphoribosyladenosine Triphosphate:Pyrophosphate Phosphoribosyltransferase, EC 2.4.2.17
   ATP + PRPP -> PPi + H+ + Phosphoribosyl-ATP  (cytosol)
   Genes: lph:LPV_1356

5. Phosphoribosyl-Atp Pyrophosphatase, EC 3.6.1.31
   Phosphoribosyl-ATP + H2O -> Phosphoribosyl-AMP + PPi + 2 H+  (cytosol)
   Genes: vff:VITFI_CDS0187 or lpc:LPC_0660

6. 1-(5-phospho-D-ribosyl)-AMP 1,6-hydrolase, EC 3.5.4.19
   H2O + Phosphoribosyl-AMP <-> phosphoribosylformiminoaicar-phosphate  (cytosol)
   Genes: vff:VITFI_CDS0187 or lpc:LPC_0660

7. 1-(5-Phosphoribosyl)-5-[(5-Phosphoribosylamino)Methylideneamino]Imidazole-4-Carboxamide Ketol-Isomerase, EC 5.3.1.16
   phosphoribosylformiminoaicar-phosphate <-> phosphoribulosylformimino-AICAR-phosphate  (cytosol)
   Genes: lpc:LPC_0662

8. GLUTAMIDOTRANS-RXN, EC 2.4.2.-, 4.1.3.-, 4.3.2.10
   L-Glutamine + phosphoribulosylformimino-AICAR-phosphate -> D-erythro-imidazol-glycerol-phosphate + AICAR + L-Glutamate + H+  (cytosol)
   Genes: lpc:LPC_0663 or lpc:LPC_2542 or lpc:LPC_2543 or lpc:LPC_0661

9. N-Formimino-L-glutamate formiminohydrolase, EC 3.5.3.8
   L-Glutamate + Formamide -> N-Formimino-L-glutamate + H2O  (cytosol)
   Genes: lpa:lpa_01097

10. 5-Amino-2-oxopentanoate:2-oxoglutarate aminotransferase, EC 2.6.1.9
   imidazole acetol-phosphate + L-Glutamate <-> L-histidinol-phosphate + 2-Oxoglutarate  (cytosol)
   Genes: lpc:LPC_0665 or lpc:LPC_1481

11. HISTIDPHOS-RXN, EC 3.1.3.15
   H2O + L-histidinol-phosphate -> L-Histidinol + Phosphate  (cytosol)
   Genes: lpc:LPC_0664

12. Histidinol dehydrogenase, EC 1.1.1.23
   NAD + L-Histidinol <-> NADH + H+ + L-Histidinal  (cytosol)
   Genes: lpc:LPC_0666

13. Histidinal dehydrogenase, EC 1.1.1.23
   L-Histidinal + H2O + NAD <-> NADH + 2 H+ + L-Histidine  (cytosol)
   Genes: lpc:LPC_0666

14. L-Histidine Ammonia-Lyase (Urocanate-Forming), EC 4.3.1.3
   L-Histidine -> Urocanate + NH3  (cytosol)
   Genes: lpc:LPC_0796

15. D-erythro-1-(Imidazol-4-yl)glycerol 3-phosphate hydro-lyase, EC 4.2.1.19
   D-erythro-imidazol-glycerol-phosphate -> H2O + imidazole acetol-phosphate  (cytosol)
   Genes: lpc:LPC_0664